CoA synthesis in Vibrio sinaloensis AD032
Subsystem of AGORA2 Vibrio sinaloensis AD032, a genome-scale metabolic model of Vibrio sinaloensis AD032, version 2.01. It holds 11 reactions and 10 genes.

1. 3-methyl-2-oxobutanoate hydroxymethyltransferase (MOHMT), EC 2.1.2.11
   3-methyl-2-oxobutanoate + H2O + 5,10-Methylenetetrahydrofolate => 2-Dehydropantoate + 5,6,7,8-Tetrahydrofolate  (cytosol)
   Genes: RJ46_RS13580

2. 2 dehydropantoate 2 reductase (DPRr), EC 1.1.1.169
   2-Dehydropantoate + H+ + NADPH <=> NADP+ + (R)-Pantoate  (cytosol)
   Genes: RJ46_RS17680 or RJ46_RS09310

3. pantothenate synthase (PANTS), EC 6.3.2.1
   beta-alanine + ATP + (R)-Pantoate => AMP + H+ + (R)-Pantothenate + Diphosphate  (cytosol)
   Genes: RJ46_RS13575

4. Pantothenate Kinase (PNTK), EC 2.7.1.33
   ATP + (R)-Pantothenate => D-4-Phosphopantothenate + ADP + H+  (cytosol)
   Genes: RJ46_RS18385

5. Phosphopantothenate-Cysteine Ligase (PPNCL3), EC 6.3.2.-, 6.3.2.5
   D-4-Phosphopantothenate + ATP + L-cysteine => N-((R)-4-Phosphopantothenoyl)-L-cysteine + AMP + H+ + Diphosphate  (cytosol)
   Genes: RJ46_RS01530

6. Phosphopantothenoylcysteine Decarboxylase (PPCDC), EC 4.1.1.36
   N-((R)-4-Phosphopantothenoyl)-L-cysteine + H+ => CO2 + Pantetheine 4-phosphate  (cytosol)
   Genes: RJ46_RS01530 and RJ46_RS01530

7. Phosphopantetheine Adenylyltransferase (Ec 2.7.7.3) (PTPAT)
   ATP + H+ + Pantetheine 4-phosphate => Dephospho-CoA + Diphosphate  (cytosol)
   Genes: RJ46_RS01470

8. Dephospho Coenzyme A Kinase (DPCOAK), EC 2.7.1.24
   ATP + Dephospho-CoA => ADP + CoA + H+  (cytosol)
   Genes: RJ46_RS13470

9. (R)-4-Phosphopantothenate:L-Cysteine Ligase Ec:6.3.2.5 (r0671)
   D-4-Phosphopantothenate + CTP + L-cysteine => N-((R)-4-Phosphopantothenoyl)-L-cysteine + CMP + H+ + Diphosphate  (cytosol)
   Genes: RJ46_RS01530

10. acyl-carrier protein synthase (ACPS1), EC 2.7.8.7
   apoprotein + CoA => acyl carrier protein + H+ + adenosine 3,5-bismonophosphate(4-)  (cytosol)
   Genes: RJ46_RS16580

11. [acyl-carrier-protein] phosphodiesterase (ACPpds), EC 3.1.4.14
   acyl carrier protein + H2O => apoprotein + H+ + Pantetheine 4-phosphate  (cytosol)
   Genes: RJ46_RS03485